Propanoate metabolism in Clostridium sp. CAG:349
Subsystem of 1262797.0 (lanl/friendlyNets), a genome-scale metabolic model of Clostridium sp. CAG:349. It holds 3 reactions and 5 genes.
The model file names no subsystems; reactions are grouped by the subsystem or pathway that their identifiers have in BiGG, VMH, KEGG or MetaCyc, so a group may be only a fragment of its pathway.

reaction | equation | compartment | EC | gene rule | PMID
Propionyladenylate:CoA propionyltransferase | Propionyladenylate + CoA -> AMP + H+ + Propionyl-CoA | cytosol | 6.2.1.1, 6.2.1.17 | CDD08834.1 or CDD08752.1 | -
propanoyl-CoA:phosphate propanoyltransferase | Propionyl-CoA + Phosphate <-> Propionyl phosphate + CoA | cytosol | 2.3.1.-, 2.3.1.222, 2.3.1.8 | CDD10159.1 | -
Propane-1,3-diol:NAD+ 1-oxidoreductase | Propanal + NADH + H+ <-> Optal + NAD | cytosol | 1.1.1.1, 1.1.1.202 | CDD10565.1 or CDD08870.1 | -